KBase model GCF_000737325.1: Citrate cycle (TCA cycle)
Organism: Sandaracinus amylolyticus
10 reactions and 11 genes.
The model file names no subsystems; reactions are grouped by the subsystem or pathway that their identifiers have in BiGG, VMH, KEGG or MetaCyc, so a group may be only a fragment of its pathway.

1. (S)-malate:NAD+ oxidoreductase, EC 1.1.1.299, 1.1.1.37
   NAD + L-Malate <-> NADH + Oxaloacetate + H+  (cytosol)
   Genes: DB32_RS17995

2. acetyl-CoA:oxaloacetate C-acetyltransferase (thioester-hydrolysing), EC 2.3.3.1, 2.3.3.16, 2.3.3.3
   H2O + Acetyl-CoA + Oxaloacetate -> CoA + H+ + Citrate  (cytosol)
   Genes: DB32_RS30870 and DB32_RS08655 and DB32_RS30875

3. citrate hydro-lyase (cis-aconitate-forming), EC 4.2.1.3, 4.2.1.4
   Citrate <-> H2O + cis-Aconitate  (cytosol)
   Genes: DB32_RS16620

4. isocitrate hydro-lyase (cis-aconitate-forming), EC 4.2.1.3
   Isocitrate <-> H2O + cis-Aconitate  (cytosol)
   Genes: DB32_RS16620

5. Succinate:CoA ligase (ADP-forming), EC 6.2.1.5
   ATP + CoA + Succinate <-> ADP + Phosphate + Succinyl-CoA  (cytosol)
   Genes: DB32_RS18005 and DB32_RS18000

6. (S)-malate hydro-lyase (fumarate-forming), EC 4.2.1.2
   L-Malate <-> H2O + Fumarate  (cytosol)
   Genes: DB32_RS23145 or DB32_RS23130

7. Isocitrate:NADP+ oxidoreductase (decarboxylating), EC 1.1.1.42
   NADP + Isocitrate <-> NADPH + H+ + Oxalosuccinate  (cytosol)
   Genes: DB32_RS17990

8. oxalosuccinate carboxy-lyase (2-oxoglutarate-forming), EC 1.1.1.42, 4.1.1.-
   H+ + Oxalosuccinate -> CO2 + 2-Oxoglutarate  (cytosol)
   Genes: DB32_RS17990

9. 2-Oxoglutarate:Thiamin diphosphate 2-oxidoreductase(decarboxylating, EC 1.2.4.2
   2-Oxoglutarate + TPP + H+ -> CO2 + 3-Carboxy-1-hydroxypropyl-ThPP  (cytosol)
   Genes: DB32_RS13305

10. 3-Carboxy-1-hydroxypropyl-ThPP:lipoamde, EC 1.2.4.2
   Lipoamide + 3-Carboxy-1-hydroxypropyl-ThPP <-> TPP + S-Succinyldihydrolipoamide  (cytosol)
   Genes: DB32_RS13305